# De Novo Triacylglycerol Biosynthesis TG(i-19:0/i-24:0/a-17:0) (SMP0039823, PW040727)

Organism: Homo sapiens
Category: Metabolic

## Description
A triglyceride (TG, triacylglycerol, TAG, or triacylglyceride) is an ester derived from glycerol and three fatty acids. Triglycerides are the main constituents of body fat in humans and other animals, as well as vegetable fat. They are also present in the blood to enable the bidirectional transference of adipose fat and blood glucose from the liver, and are a major component of human skin oils. (Wikipedia) De novo biosynthesis of triglycerides is also known as the phosphatidic acid pathway, and it is mainly associated with the liver and adipose tissue. All membrane-localized enzymes are coloured dark green in the image. First, dihydroxyacetone phosphate (or glycerone phosphate) from glycolysis is used by the cytosolic enzyme glycerol-3-phosphate dehydrogenase [NAD(+)] to synthesize sn-glycerol 3-phosphate. Second, the mitochondrial outer membrane enzyme glycerol-3-phosphate acyltransferase esterifies an acyl-group to the sn-1 position of sn-glycerol 3-phosphate to form 1-acyl-sn-glycerol 3-phosphate (lysophosphatidic acid or LPA). The next three steps are localized to the endoplasmic reticulum membrane. The enzyme 1-acyl-sn-glycerol-3-phosphate acyltransferase converts LPA into phosphatidic acid (1,2-diacyl-sn-glycerol 3-phosphate) by esterifying an acyl-group to the sn-2 position of the glycerol backbone. Next, magnesium-dependent phosphatidate phosphatase catalyzes the conversion of phosphatidic acid into diacylglycerol. Last, the enzyme diacylglycerol O-acyltransferase synthesizes triacylglycerol from diacylglycerol and a fatty acyl-CoA.

## Proteins
Glycerol-3-phosphate acyltransferase 1, mitochondrial (GPAM, Q9HCL2); Glycerol-3-phosphate dehydrogenase [NAD(+)], cytoplasmic (GPD1, P21695); 1-acyl-sn-glycerol-3-phosphate acyltransferase alpha (AGPAT1, Q99943); Diacylglycerol O-acyltransferase 1 (DGAT1, O75907); Phosphatidate phosphatase LPIN1 (LPIN1, Q14693)

## Metabolites
Anteisoheptadecanoyl-CoA; Coenzyme A; DG(i-19:0/i-24:0/0:0); Dihydroxyacetone phosphate; Glycerol 3-phosphate; Hydrogen Ion; Isononadecanoyl-CoA; Isotetracosanoyl-CoA; LPA(i-19:0/0:0); NAD; NADH; PA(i-19:0/i-24:0); Phosphate; TG(i-19:0/i-24:0/a-17:0); Water

## Steps
1. NADH + Dihydroxyacetone phosphate + Hydrogen Ion => NAD + Glycerol 3-phosphate; catalyst: Glycerol-3-phosphate dehydrogenase [NAD(+)], cytoplasmic (GPD1)
2. Isononadecanoyl-CoA + Glycerol 3-phosphate => Coenzyme A + LPA(i-19:0/0:0); catalyst: Glycerol-3-phosphate acyltransferase 1, mitochondrial (GPAM)
3. Isotetracosanoyl-CoA + LPA(i-19:0/0:0) => Coenzyme A + PA(i-19:0/i-24:0); catalyst: 1-acyl-sn-glycerol-3-phosphate acyltransferase alpha (AGPAT1)
4. Water + PA(i-19:0/i-24:0) => DG(i-19:0/i-24:0/0:0) + Phosphate; catalyst: Phosphatidate phosphatase LPIN1 (LPIN1)
5. DG(i-19:0/i-24:0/0:0) + Anteisoheptadecanoyl-CoA => TG(i-19:0/i-24:0/a-17:0) + Coenzyme A; catalyst: Diacylglycerol O-acyltransferase 1 (DGAT1)

## Linked pathways
Glycolysis via Dihydroxyacetone phosphate

## References
PMID 18238778, PMID 21873652, PMID 16214399, PMID 8944226, PMID 24549054, PMID 7772607, PMID 14702039, PMID 17974005